AGORA2 Enterococcus faecalis 19116: Galactose metabolism
Organism: Enterococcus faecalis 19116
7 reactions and 11 genes.

1. b-galactosidase, EC 3.2.1.23
   H2O + Lactose → D-Galactose + D-glucose  (cytosol)
   Genes: Q9K_RS04265
   MetaNetX MNXR93705

2. Galactokinase, EC 2.7.1.6
   ATP + D-Galactose → ADP + D-galactopyranose 1-phosphate + H+  (cytosol)
   Genes: Q9K_RS15320
   MetaNetX MNXR32659

3. Galactose-1-Phosphate Uridylyltransferase, EC 2.7.7.10, 2.7.7.64
   D-galactopyranose 1-phosphate + H+ + UTP ⇌ Diphosphate + UDP-D-galactose(2-)  (cytosol)
   Genes: Q9K_RS15330 or Q9K_RS07960
   Rhea 14212; KEGG R00502; MetaNetX MNXR100014

4. UDPglucose 4-Epimerase, EC 5.1.3.2
   UDPglucose ⇌ UDP-D-galactose(2-)  (cytosol)
   Genes: Q9K_RS05695 or Q9K_RS15325 or Q9K_RS07965 or Q9K_RS09865
   KEGG R00291; MetaNetX MNXR105057

5. UDPglucose-Hexose-1-Phosphate Uridylyltransferase, EC 2.7.7.12
   D-galactopyranose 1-phosphate + UDPglucose ⇌ D-Glucose 1-phosphate + UDP-D-galactose(2-)  (cytosol)
   KEGG R00955; MetaNetX MNXR105090

6. UTP-Glucose-1-Phosphate Uridylyltransferase, EC 2.7.7.9
   D-Glucose 1-phosphate + H+ + UTP ⇌ Diphosphate + UDPglucose  (cytosol)
   Genes: Q9K_RS03995
   MetaNetX MNXR69105

7. Tagatose-bisphosphate aldolase, EC 4.1.2.40
   D-Tagatose 1,6-biphosphate ⇌ Dihydroxyacetone phosphate + Glyceraldehyde 3-phosphate  (cytosol)
   Genes: Q9K_RS10130 or Q9K_RS04275
   MetaNetX MNXR51075

Genes: Q9K_RS15320, Q9K_RS15330, Q9K_RS07960, Q9K_RS03995, Q9K_RS04265, Q9K_RS10130, Q9K_RS04275, Q9K_RS05695, Q9K_RS15325, Q9K_RS07965, Q9K_RS09865